Thiamine metabolism in Niastella vici
Subsystem of 1703345.0 (lanl/friendlyNets), a genome-scale metabolic model of Niastella vici. It holds 8 reactions and 6 genes.
The model file names no subsystems; reactions are grouped by the subsystem or pathway that their identifiers have in BiGG, VMH, KEGG or MetaCyc, so a group may be only a fragment of its pathway.

1. ATP:4-amino-5-hydroxymethyl-2-methylpyrimidine 5-phosphotransferase (rxn02484_c0), EC 2.7.1.49
   Toxopyrimidine + ATP -> 4-Amino-5-phosphomethyl-2-methylpyrimidine + ADP + H+  (cytosol)
   Genes: WP_081145324.1

2. ATP:4-amino-2-methyl-5-phosphomethylpyrimidine phosphotransferase (rxn03108_c0), EC 2.7.4.7
   ATP + H+ + 4-Amino-5-phosphomethyl-2-methylpyrimidine -> ADP + 4-Amino-2-methyl-5-diphosphomethylpyrimidine  (cytosol)
   Genes: WP_081145324.1

3. 2-methyl-4-amino-5-hydroxymethylpyrimidine-diphosphate:4-methyl-5-(2-phosphoethyl)-thiazole 2-methyl-4-aminopyridine-5-methenyltransferase (rxn02305_c0), EC 2.5.1.3
   4-Methyl-5--2-phosphoethyl-thiazole + 4-Amino-2-methyl-5-diphosphomethylpyrimidine -> Thiamine phosphate + PPi  (cytosol)
   Genes: WP_081145323.1 or WP_216823373.1

4. ATP:thiamin-phosphate phosphotransferase (rxn00438_c0), EC 2.7.4.16
   ATP + H+ + Thiamine phosphate -> ADP + TPP  (cytosol)
   Genes: WP_081145026.1

5. thiamine-phosphate diphosphorylase (rxn23042_c0), EC 2.5.1.3
   2-(2-Carboxy-4-methylthiazol-5-yl)ethyl phosphate + 2 H+ + 4-Amino-2-methyl-5-diphosphomethylpyrimidine -> CO2 + PPi + Thiamine phosphate  (cytosol)
   Genes: WP_081145323.1 or WP_216823373.1

6. thiC (gene name) (rxn20643_c0), EC 4.1.99.17
   S-Adenosyl-L-methionine + AIR <-> CO + Formate + L-Methionine + H+ + 4-Amino-5-phosphomethyl-2-methylpyrimidine + 5'-Deoxyadenosine  (cytosol)
   Genes: WP_081145326.1

7. 1-Deoxy-D-xylulose-5-phosphate pyruvate-lyase (carboxylating) (rxn03909_c0), EC 2.2.1.7
   Pyruvate + H+ + Glyceraldehyde3-phosphate -> CO2 + 1-deoxy-D-xylulose5-phosphate  (cytosol)
   Genes: WP_081146758.1

8. ATP:thiamine phosphotransferase (rxn01538_c0), EC 2.7.1.89
   ATP + Thiamin -> ADP + H+ + Thiamine phosphate  (cytosol)

Genes: WP_081145323.1, WP_216823373.1, WP_081145324.1, WP_081146758.1, WP_081145026.1, WP_081145326.1